One subsystem of AGORA2 Salmonella enterica subsp enterica serovar Montevideo str 19N, a genome-scale metabolic model of Salmonella enterica subsp enterica serovar Montevideo str 19N, version 2.01: 36 reactions and 39 genes.

1. acyl-CoA dehydrogenase (Isobutiryl-CoA), EC 1.3.8.1
   2 isobutyryl-CoA(4-) + O2 -> 2 2-Methylprop-2-enoyl-CoA + 2 H2O  (cytosol)
   Genes: SEEM19N_RS05030

2. 2-Methylpropanoyl-coa[c]:(acceptor) 2,3-oxidoreductase, EC 1.3.8.1, 1.3.8.7, 1.3.99.12
   FAD + isobutyryl-CoA(4-) <-> 2-Methylprop-2-enoyl-CoA + FADH2  (cytosol)
   Genes: SEEM19N_RS17565

3. (2S)-alpha-Leucine 2,3-aminomutase
   L-leucine <-> (3R)-beta-Leucine  (cytosol)
   Genes: SEEM19N_RS11430

4. dihydroxy-acid dehydratase (2,3-dihydroxy-3-methylbutanoate), EC 4.2.1.9
   (R)-2,3-Dihydroxy-3-methylbutanoate -> 3-methyl-2-oxobutanoate + H2O  (cytosol)
   Genes: 763919.3.2612.peg or 763919.3.4133.peg

5. 3-methyl-2-oxobutanoate synthase, EC 2.3.3.13, 4.1.3.12
   3-Carboxy-3-hydroxy-4-methylpentanoate + CoA + H+ <-> 3-methyl-2-oxobutanoate + Acetyl-CoA + H2O  (cytosol)
   Genes: 763919.3.4275.peg

6. Valine Transaminase, EC 2.6.1.42, 2.6.1.6
   2-Oxoglutarate + L-valine <-> 3-methyl-2-oxobutanoate + L-glutamate  (cytosol)
   Genes: 763919.3.4132_18.peg

7. Valine-pyruvate aminotransferase, reversible, EC 2.6.1.66
   Pyruvate + L-valine <-> 3-methyl-2-oxobutanoate + L-alanine  (cytosol)
   Genes: 763919.3.1702.peg

8. Isoleucine Transaminase, EC 2.6.1.42
   2-Oxoglutarate + L-isoleucine <-> 3-methyl-2-oxopentanoate + L-glutamate  (cytosol)
   Genes: 763919.3.4132_18.peg

9. 2-oxoisovalerate dehydrogenase (acylating; 3-methyl-2-oxopentanoate), EC 1.2.1.25
   3-methyl-2-oxopentanoate + CoA + NAD+ -> 2-methylbutanoyl-CoA(4-) + CO2 + NADH  (cytosol)

10. (S)-2-methylbutanoyl-coa[c]:acceptor 2,3-oxidoreductase, EC 1.3.8.1, 1.3.8.7, 1.3.99.12
   2-methylbutanoyl-CoA(4-) + FAD <-> 2-methylcrotonoyl-CoA(4-) + FADH2  (cytosol)
   Genes: SEEM19N_RS17565

11. (S)-2-methylbutanoyl-CoA:oxygen 2,3-oxidoreductase, EC 1.3.8.1
   2 2-methylbutanoyl-CoA(4-) + O2 -> 2 2-methylcrotonoyl-CoA(4-) + 2 H2O  (cytosol)
   Genes: SEEM19N_RS05030

12. Leucine Transaminase, EC 2.6.1.42, 2.6.1.6, 2.6.1.67
   2-Oxoglutarate + L-leucine <-> 4-methyl-2-oxopentanoate + L-glutamate  (cytosol)
   Genes: 763919.3.4132_18.peg

13. 2-oxoisovalerate dehydrogenase (acylating; 4-methyl-2-oxopentaoate), EC 1.2.1.25
   4-methyl-2-oxopentanoate + CoA + NAD+ <-> CO2 + Isovaleryl-CoA + NADH  (cytosol)

14. 3 hydroxyisobutyrate dehydrogenase, EC 1.1.1.31
   3-hydroxy-2-methylpropanoate + NAD+ -> 2-methyl-3-oxopropanoate + H+ + NADH  (cytosol)
   Genes: WP_000206958.1 or (SEEM19N_RS11045 or SEEM19N_RS20515) or WP_000206958.1

15. methylmalonate-semialdehyde dehydrogenase, EC 1.2.1.27
   2-methyl-3-oxopropanoate + CoA + NAD+ -> CO2 + NADH + Propanoyl-CoA  (cytosol)
   Genes: SEEM19N_RS09635

16. (2R,3S)-3-methylmalate:NAD+ oxidoreductase
   D-erythro-3-Methylmalate + NAD+ -> 2-Oxobutanoate + CO2 + NADH  (cytosol)
   Genes: 763919.3.4274.peg

17. (S)-2-Aceto-2-hydroxybutanoate pyruvate-lyase (carboxylating), EC 2.2.1.6
   2-Oxobutanoate + Hydroxy ethyl Thiamin diphosphate <-> (S)-2-Aceto-2-hydroxybutanoate + Thiamine diphosphate  (cytosol)
   Genes: 763919.3.4130_6.peg or 763919.3.4131_7.peg or 763919.3.4277_6.peg or 763919.3.4278_7.peg or 763919.3.486_6.peg or 763919.3.487_7.peg

18. (S)-2-Aceto-2-hydroxybutanoate isomerase, EC 1.1.1.86, 5.4.99.3
   (S)-2-Aceto-2-hydroxybutanoate <-> (R)-3-Hydroxy-3-methyl-2-oxopentanoate  (cytosol)
   Genes: (WP_000024934.1 or SEEM19N_RS20165) or (WP_000024934.1 or SEEM19N_RS20165)

19. (R)-2,3-Dihydroxy-3-methylpentanoate:NADP+ oxidoreductase, EC 1.1.1.86
   (R)-2,3-Dihydroxy-3-methylpentanoate + NADP+ <-> (R)-3-Hydroxy-3-methyl-2-oxopentanoate + H+ + NADPH  (cytosol)
   Genes: (SEEM19N_RS20165 or WP_000024934.1) or (WP_000024934.1 or SEEM19N_RS20165)

20. ketol-acid reductoisomerase (2-Acetolactate), EC 1.1.1.86
   (S)-2-Aceto-2-hydroxybutanoate + H+ + NADPH <-> (R)-2,3-Dihydroxy-3-methylpentanoate + NADP+  (cytosol)
   Genes: 763919.3.4138.peg

21. Dihydroxy-acid dehydratase (2,3-dihydroxy-3-methylpentanoate), EC 4.2.1.9
   (R)-2,3-Dihydroxy-3-methylpentanoate -> 3-methyl-2-oxopentanoate + H2O  (cytosol)
   Genes: 763919.3.2612.peg or 763919.3.4133.peg

22. pyruvatethiamin diphosphate acetaldehydetransferase, EC 2.2.1.6
   H+ + Pyruvate + Thiamine diphosphate -> CO2 + Hydroxy ethyl Thiamin diphosphate  (cytosol)
   Genes: SEEM19N_RS06205 or ((SEEM19N_RS20855 or SEEM19N_RS02370 or SEEM19N_RS20120) and (WP_001563086.1 or SEEM19N_RS20860 or SEEM19N_RS20125 or SEEM19N_RS02375)) or SEEM19N_RS21035 or WP_000168439.1 or SEEM19N_RS06205

23. 2-Acetolactate pyruvate-lyase (carboxylating), EC 2.2.1.6
   (S)-2-Acetolactate + Thiamine diphosphate <-> Hydroxy ethyl Thiamin diphosphate + Pyruvate  (cytosol)
   Genes: 763919.3.4130_6.peg or 763919.3.4131_7.peg or 763919.3.4277_6.peg or 763919.3.4278_7.peg or 763919.3.486_6.peg or 763919.3.487_7.peg

24. acetolactate synthase, EC 2.2.1.6
   H+ + 2 Pyruvate -> (S)-2-Acetolactate + CO2  (cytosol)
   Genes: WP_000168439.1

25. (S)-2-Acetolactate isomerase, EC 5.4.99.3, 1.1.1.86
   (S)-2-Acetolactate <-> 2-Oxo-3-hydroxyisovalerate  (cytosol)
   Genes: 763919.3.4138.peg

26. ketol-acid reductoisomerase (2,3-dihydroxy-3-methylbutanoate), EC 1.1.1.86
   (R)-2,3-Dihydroxy-3-methylbutanoate + NADP+ <-> 2-Oxo-3-hydroxyisovalerate + H+ + NADPH  (cytosol)
   Genes: 763919.3.4138.peg

27. ketol-acid reductoisomerase (2,3-dihydroxy-3-methylbutanoate), EC 1.1.1.86
   (R)-2,3-Dihydroxy-3-methylbutanoate + NADP+ <-> (S)-2-Acetolactate + H+ + NADPH  (cytosol)
   Genes: 763919.3.4138.peg

28. Lipoamide synthase, EC 1.2.4.1
   S-Acetyldihydrolipoamide + Thiamine diphosphate -> Hydroxy ethyl Thiamin diphosphate + lipoamide  (cytosol)
   Genes: SEEM19N_RS21035

29. 3-isopropylmalate dehydrogenase (EC 1.1.1.85)
   3-Carboxy-2-hydroxy-4-methylpentanoate + NAD+ <-> 3-Carboxy-4-methyl-2-oxopentanoate + H+ + NADH  (cytosol)
   Genes: 763919.3.4274.peg

30. 2-Oxo-4-methyl-3-carboxypentanoate decarboxylation, EC 1.1.1.85
   3-Carboxy-4-methyl-2-oxopentanoate + H+ -> 4-methyl-2-oxopentanoate + CO2  (cytosol)

31. 3-isopropylmalate dehydratase, EC 4.2.1.33
   3-Carboxy-2-hydroxy-4-methylpentanoate <-> 2-Isopropylmaleate + H2O  (cytosol)
   Genes: 763919.3.4272_16.peg or 763919.3.4273_15.peg

32. 2-isopropylmalate hydratase, EC 4.2.1.33
   2-Isopropylmaleate + H2O <-> 3-Carboxy-3-hydroxy-4-methylpentanoate  (cytosol)
   Genes: 763919.3.4272_16.peg or 763919.3.4273_15.peg

33. 2-Methylacetyl-CoA thiolase, EC 2.3.1.16
   2-methylacetoacetyl-CoA(4-) + CoA -> Acetyl-CoA + Propanoyl-CoA  (cytosol)
   Genes: WP_001248130.1 or WP_000438785.1 or SEEM19N_RS20510 or SEEM19N_RS11040

34. (2R,3S)-2-methylmalyl-CoA hydro-lyase (2-methylfumaryl-CoA-forming)
   L-erythro-3-Methylmalyl-CoA <-> H2O + H+ + Mesaconyl-CoA  (cytosol)
   Genes: SEEM19N_RS11045 or SEEM19N_RS20515

35. methylmalonate-semialdehyde dehydrogenase (propanol), EC 1.2.1.27
   CoA + NAD+ + Propanal -> H+ + NADH + Propanoyl-CoA  (cytosol)
   Genes: SEEM19N_RS03025

36. methylmalonate-semialdehyde dehydrogenase (malonic semialdehyde), EC 1.2.1.27
   CoA + 3-oxopropanoate + NAD+ -> Acetyl-CoA + CO2 + NADH  (cytosol)
   Genes: SEEM19N_RS09635

Genes: SEEM19N_RS20165, WP_000024934.1, SEEM19N_RS17565, 763919.3.4275.peg, 763919.3.4130_6.peg, 763919.3.4131_7.peg, 763919.3.4277_6.peg, 763919.3.4278_7.peg, 763919.3.486_6.peg, 763919.3.487_7.peg, WP_000168439.1, SEEM19N_RS06205, SEEM19N_RS20855, SEEM19N_RS02370, SEEM19N_RS20120, WP_001563086.1, SEEM19N_RS20860, SEEM19N_RS20125, SEEM19N_RS02375, SEEM19N_RS21035, SEEM19N_RS05030, 763919.3.4138.peg, SEEM19N_RS11430, 763919.3.2612.peg, 763919.3.4133.peg, WP_000206958.1, SEEM19N_RS11045, SEEM19N_RS20515, 763919.3.4132_18.peg, 763919.3.4274.peg, 763919.3.4272_16.peg, 763919.3.4273_15.peg, WP_001248130.1, WP_000438785.1, SEEM19N_RS20510, SEEM19N_RS11040, SEEM19N_RS09635, SEEM19N_RS03025, 763919.3.1702.peg

Subsystem: Valine, leucine, and isoleucine metabolism